AGORA2 Campylobacter coli H9: Heme synthesis
Organism: Campylobacter coli H9
8 reactions and 9 genes.

reaction | equation | compartment | EC | gene rule | PMID
Ferrochelatase, Cytosol | Fe2+ + Protoporphyrin -> 2 H+ + Protoheme | cytosol | - | CCO94_RS01175 | -
glutamate-1-semialdehyde aminotransferase | L-Glutamate 1-semialdehyde <-> 5-Amino-4-oxopentanoate | cytosol | 5.4.3.8 | CCO94_RS01825 | -
Porphobilinogen Synthase | 2 5-Amino-4-oxopentanoate -> 2 H2O + H+ + Porphobilinogen | cytosol | 4.2.1.24 | CCO94_RS00575 | -
Hydroxymethylbilane Synthase | H2O + 4 Porphobilinogen -> Hydroxymethylbilane + 4 Ammonium | cytosol | 2.5.1.61, 4.3.1.8 | CCO94_RS01585 | -
Uroporphyrinogen-Iii Synthase | Hydroxymethylbilane -> H2O + Uroporphyrinogen III | cytosol | 4.2.1.75 | CCO94_RS04195 or (WP_002844571.1 or CCO94_RS07710) | -
Uroporphyrinogen Decarboxylase (Uroporphyrinogen Iii) | 4 H+ + Uroporphyrinogen III -> 4 CO2 + Coproporphyrinogen III | cytosol | 4.1.1.37 | CCO94_RS03165 | -
Coproporphyrinogen Oxidase (O2 Required) | Coproporphyrinogen III + 2 H+ + O2 -> 2 CO2 + 2 H2O + Protoporphyrinogen IX | cytosol | 1.3.3.3 | CCO94_RS03355 | -
uroporphyrinogen decarboxylase (uroporphyrinogen I) | UroporphyrinogenI + 4 H+ -> 4 CO2 + Coproporphyrinogen I | cytosol | 4.1.1.37 | CCO94_RS03165 | -